# Cardiolipin Biosynthesis CL(i-12:0/a-21:0/i-18:0/i-21:0) (SMP0050644, PW051552)

Organism: Homo sapiens
Category: Disease

## Summary
Cardiolipin (CL) is an important component of the inner mitochondrial membrane where it constitutes about 20% of the total lipid composition. It is essential for the optimal function of numerous enzymes that are involved in mitochondrial energy metabolism. (Wikipedia) Cardiolipin biosynthesis occurs mainly in the mitochondria, but there also exists an alternative synthesis route for CDP-diacylglycerol that takes place in the endoplasmic reticulum. This second route may supplement this pathway. All membrane-localized enzymes are coloured dark green in the image. First, dihydroxyacetone phosphate (or glycerone phosphate) from glycolysis is used by the cytosolic enzyme glycerol-3-phosphate dehydrogenase [NAD(+)] to synthesize sn-glycerol 3-phosphate. Second, the mitochondrial outer membrane enzyme glycerol-3-phosphate acyltransferase esterifies an acyl-group to the sn-1 position of sn-glycerol 3-phosphate to form 1-acyl-sn-glycerol 3-phosphate (lysophosphatidic acid or LPA). Third, the enzyme 1-acyl-sn-glycerol-3-phosphate acyltransferase converts LPA into phosphatidic acid (PA or 1,2-diacyl-sn-glycerol 3-phosphate) by esterifying an acyl-group to the sn-2 position of the glycerol backbone. PA is then transferred to the inner mitochondrial membrane to continue cardiolipin synthesis. Fourth, magnesium-dependent phosphatidate cytidylyltransferase catalyzes the conversion of PA into CDP-diacylglycerol. Fifth, CDP-diacylglycerol--glycerol-3-phosphate 3-phosphatidyltransferase synthesizes phosphatidylglycerophosphate (PGP). Sixth, phosphatidylglycerophosphatase and protein-tyrosine phosphatase dephosphorylates PGP to form phosphatidylglycerol (PG). Last, cardiolipin synthase catalyzes the synthesis of cardiolipin by transferring a phosphatidyl group from a second CDP-diacylglycerol to PG. It requires a divalent metal cation cofactor. Newly synthesized cardiolipins undergo remodeling, a process carried out by the enzyme tafazzin. A mutated tafazzin gene disrupts this post-synthetic remodeling and causes Barth syndrome (BTHS), an X-linked human disease (PMID: 16973164). BTHS patients seem to lack acyl specificity and consequently, many potential cardiolipin species can exist (PMID: 16226238).

## Steps
1. NADH + Dihydroxyacetone phosphate + Hydrogen Ion => NAD + Glycerol 3-phosphate; enzyme: Glycerol-3-phosphate dehydrogenase [NAD(+)], cytoplasmic (GPD1)
2. Isododecanoyl-CoA + Glycerol 3-phosphate => Coenzyme A + LPA(i-12:0/0:0); enzyme: Glycerol-3-phosphate acyltransferase 1, mitochondrial (GPAM)
3. LPA(i-12:0/0:0) + Anteisoheneicosanoyl-CoA => Coenzyme A + PA(i-12:0/a-21:0); enzyme: 1-acyl-sn-glycerol-3-phosphate acyltransferase epsilon (AGPAT5)
4. Cytidine triphosphate + PA(i-12:0/a-21:0) => CDP-DG(i-12:0/a-21:0) + Pyrophosphate; enzyme: Phosphatidate cytidylyltransferase 2 (CDS2); EC 2.7.7.41
5. CDP-DG(i-12:0/a-21:0) + Glycerol 3-phosphate => Cytidine monophosphate + PGP(i-12:0/a-21:0); enzyme: CDP-diacylglycerol--glycerol-3-phosphate 3-phosphatidyltransferase, mitochondrial (PGS1); EC 2.7.8.5
6. Water + PGP(i-12:0/a-21:0) => Phosphate + PG(i-12:0/a-21:0); enzyme: Phosphatidylglycerophosphatase and protein-tyrosine phosphatase 1 (PTPMT1)
7. CDP-DG(i-18:0/i-21:0) + PG(i-12:0/a-21:0) => Cytidine monophosphate + CL(i-12:0/a-21:0/i-18:0/i-21:0); enzyme: Cardiolipin synthase (CRLS1)

## Linked pathways
Glycolysis via Dihydroxyacetone phosphate

## Proteins
Phosphatidate cytidylyltransferase 2 (CDS2, O95674); Cardiolipin synthase (CRLS1, Q9UJA2); CDP-diacylglycerol--glycerol-3-phosphate 3-phosphatidyltransferase, mitochondrial (PGS1, Q32NB8); Glycerol-3-phosphate acyltransferase 1, mitochondrial (GPAM, Q9HCL2); Glycerol-3-phosphate dehydrogenase [NAD(+)], cytoplasmic (GPD1, P21695); Phosphatidylglycerophosphatase and protein-tyrosine phosphatase 1 (PTPMT1, Q8WUK0); 1-acyl-sn-glycerol-3-phosphate acyltransferase epsilon (AGPAT5, Q9NUQ2)

## Metabolites
Anteisoheneicosanoyl-CoA; CDP-DG(i-12:0/a-21:0); CDP-DG(i-18:0/i-21:0); CL(i-12:0/a-21:0/i-18:0/i-21:0); Coenzyme A; Cytidine monophosphate; Cytidine triphosphate; Dihydroxyacetone phosphate; Glycerol 3-phosphate; Hydrogen Ion; Isododecanoyl-CoA; LPA(i-12:0/0:0); NAD; NADH; PA(i-12:0/a-21:0); PG(i-12:0/a-21:0); PGP(i-12:0/a-21:0); Phosphate; Pyrophosphate; Water

## References
PMID 16678169, PMID 21173190, PMID 22409430, PMID 18238778, PMID 16460752, PMID 24549054, PMID 7772607, PMID 14702039, PMID 17974005